1382924.3 (emmamglass/PATHGENN): Glycolysis / Gluconeogenesis
Organism: Helicobacter pylori oki422
17 reactions and 24 genes.
The model file names no subsystems; reactions are grouped by the subsystem or pathway that their identifiers have in BiGG, VMH, KEGG or MetaCyc, so a group may be only a fragment of its pathway.
Identifiers like hpyf:HPOKI422_05860 are KEGG genes, often of other species, which seem to stand in for this genome's matching genes.

1. pyruvate synthase (rxn35453_c), EC 1.2.7.-, 1.2.7.1
   CoA + Pyruvate + 2 Oxidizedferredoxin <-> CO2 + Acetyl-CoA + 2 Reducedferredoxin + H+  (cytosol)
   Genes: hpyf:HPOKI422_05860 or hhp:HPSH112_04070 or hpyb:HPOKI102_04065 or hpy:HP1109 or hpyf:HPOKI422_05865 or hpy:HP1108

2. 3-PGK (rxn38257_c), EC 2.7.2.3
   3-Phosphoglycerate + ATP <-> ADP + 1,3-Bisphospho-D-glycerate  (cytosol)
   Genes: hpyb:HPOKI102_07105

3. 3-phosphoglyceraldehyde dehydrogenase (rxn38113_c), EC 1.2.1.12, 1.2.1.59
   NAD + Phosphate + Glyceraldehyde3-phosphate <-> NADH + H+ + 1,3-Bisphospho-D-glycerate  (cytosol)
   Genes: hpyb:HPOKI102_07110 or hpyb:HPOKI102_04815

4. ALCOHOL-DEHYDROG-RXN (rxn38034_c), EC 1.1.1.1, 1.1.1.71
   Ethanol + NAD <-> NADH + H+ + Acetaldehyde  (cytosol)
   Genes: ams:AMIS_46280 or hya:HY04AAS1_1631 or nic:DSQ20_07550

5. Alpha-D-Glucose-1-Phosphate Phosphohydrolase (rxn15095_c), EC 3.1.3.10
   Glucose-1-phosphate + H2O -> ALPHA-D-GLUCOSE + Phosphate  (cytosol)
   Genes: fbc:FB2170_13458

6. ATP:alpha-D-glucose 6-phosphotransferase (rxn38359_c), EC 2.7.1.1, 2.7.1.2
   ATP + ALPHA-D-GLUCOSE <-> ADP + H+ + 6-O-phosphonato-alpha-D-glucopyranose  (cytosol)
   Genes: hpyb:HPOKI102_05790

7. RXN-6182 (rxn38399_c), EC 5.3.1.9
   6-O-phosphonato-alpha-D-glucopyranose <-> 6-O-phosphonato-beta-D-fructofuranose  (cytosol)
   Genes: hpyf:HPOKI422_06175

8. D-fructose 1,6-diphosphatase (rxn30665_c), EC 3.1.3.11
   1,6-di-O-phosphonato-beta-D-fructofuranose + H2O <-> 6-O-phosphonato-beta-D-fructofuranose + Phosphate  (cytosol)
   Genes: hpyc:HPOKI112_07880

9. 2-Phospho-D-glycerate 2,3-phosphomutase (rxn35234_c), EC 5.4.2.1, 5.4.2.11, 5.4.2.12
   3-Phosphoglycerate <-> 2-Phospho-D-glycerate  (cytosol)
   Genes: hpyb:HPOKI102_05085

10. 14-3-2-protein (rxn37953_c), EC 4.2.1.11
   2-Phospho-D-glycerate <-> H2O + Phosphoenolpyruvate  (cytosol)
   Genes: hpyb:HPOKI102_01070

11. 1,6-Diphosphofructose aldolase (rxn38097_c), EC 4.1.2.13
   1,6-di-O-phosphonato-beta-D-fructofuranose <-> Glycerone-phosphate + Glyceraldehyde3-phosphate  (cytosol)
   Genes: hpp:HPP12_0173

12. Triosephosphate Isomerase (rxn33035_c), EC 5.3.1.1
   Glyceraldehyde3-phosphate <-> Glycerone-phosphate  (cytosol)
   Genes: hpyc:HPOKI112_01260

13. Acetyl-Coa Synthetase (rxn30338_c), EC 6.2.1.1
   ATP + CoA + Acetate -> PPi + AMP + Acetyl-CoA + H+  (cytosol)
   Genes: hpyo:HPOK113_0409 or lok:Loa_02491

14. Phosphoglucomutase (rxn33867_c), EC 5.4.2.2, 5.4.2.5
   Glucose-1-phosphate <-> D-glucose-6-phosphate  (cytosol)
   Genes: stur:STURON_00823 or hpyf:HPOKI422_06795

15. Glucose-6-Phosphate Isomerase (rxn34220_c), EC 5.1.3.15, 5.3.1.9
   D-glucose-6-phosphate <-> beta-D-Glucose 6-phosphate  (cytosol)
   Genes: hpyf:HPOKI422_06175

16. Glucose-6-Phosphate Isomerase (rxn33486_c), EC 5.3.1.9
   beta-D-Glucose 6-phosphate <-> D-fructose-6-phosphate  (cytosol)
   Genes: hpyf:HPOKI422_06175

17. Glucokinase (rxn33404_c), EC 2.7.1.1, 2.7.1.2
   beta-D-Glucose + ATP <-> ADP + H+ + beta-D-Glucose 6-phosphate  (cytosol)
   Genes: hpyb:HPOKI102_05790

Genes: hpyf:HPOKI422_05860, hhp:HPSH112_04070, hpyb:HPOKI102_04065, hpy:HP1109, hpyf:HPOKI422_05865, hpy:HP1108, hpyb:HPOKI102_07105, ams:AMIS_46280, hya:HY04AAS1_1631, nic:DSQ20_07550, fbc:FB2170_13458, hpyb:HPOKI102_05085, hpyc:HPOKI112_07880, hpp:HPP12_0173, hpyo:HPOK113_0409, lok:Loa_02491, hpyf:HPOKI422_06175, stur:STURON_00823, hpyf:HPOKI422_06795, hpyb:HPOKI102_01070, hpyb:HPOKI102_05790, hpyb:HPOKI102_07110, hpyb:HPOKI102_04815, hpyc:HPOKI112_01260